One subsystem of AGORA2 Escherichia coli KTE13, a genome-scale metabolic model of Escherichia coli KTE13, version 2.01: 13 reactions and 13 genes.

reaction | equation | compartment | EC | gene rule | PMID
adenylsuccinate lyase | N6-(1,2-Dicarboxyethyl)-AMP <-> AMP + Fumarate | cytosol | 4.3.2.2 | (WAY_RS17380 or WP_000423719.1) or (WP_000423719.1 or WAY_RS17380) | -
adenylosuccinate lyase | (S)-2-[5-Amino-1-(5-phospho-D-ribosyl)imidazole-4-carboxamido]succinate <-> 5-Amino-1-(5-Phospho-D-ribosyl)imidazole-4-carboxamide + Fumarate | cytosol | 4.3.2.2 | (WP_000423719.1 or WAY_RS17380) or (WAY_RS17380 or WP_000423719.1) | -
Phosphoribosylaminoimidazolecarboxamide Formyltransferase | 10-Formyltetrahydrofolate + 5-Amino-1-(5-Phospho-D-ribosyl)imidazole-4-carboxamide <-> 5-Formamido-1-(5-phospho-D-ribosyl)imidazole-4-carboxamide + 5,6,7,8-Tetrahydrofolate | cytosol | 2.1.2.3 | 1169318.3.4226_12.peg | -
IMP Cyclohydrolase | Water + IMP <-> 5-Formamido-1-(5-phospho-D-ribosyl)imidazole-4-carboxamide | cytosol | 2.1.2.3, 3.5.4.10 | 1169318.3.4226_12.peg | -
Glutamine Phosphoribosyldiphosphate Amidotransferase | L-glutamine + Water + 5-Phospho-alpha-D-ribose 1-diphosphate -> L-glutamate + Diphosphate + 5-Phospho-beta-D-ribosylamine | cytosol | 2.4.2.14 | 1169318.3.2379.peg | -
phosphoribosylglycinamide synthetase | ATP + Glycine + 5-Phospho-beta-D-ribosylamine -> ADP + N1-(5-Phospho-D-ribosyl)glycinamide + proton + hydrogenphosphate | cytosol | 6.3.4.13 | 1169318.3.4225.peg | -
phosphoribosylglycinamide formyltransferase, irreversible | 10-Formyltetrahydrofolate + N1-(5-Phospho-D-ribosyl)glycinamide -> N2-Formyl-N1-(5-phospho-D-ribosyl)glycinamide + proton + 5,6,7,8-Tetrahydrofolate | cytosol | 2.1.2.2 | 1169318.3.1898_4.peg or 1169318.3.2618_3.peg | -
Phosphoribosylformylglycinamidine Synthase | ATP + N2-Formyl-N1-(5-phospho-D-ribosyl)glycinamide + L-glutamine + Water -> ADP + 2-(Formamido)-N1-(5-phospho-D-ribosyl)acetamidine + L-glutamate + proton + hydrogenphosphate | cytosol | 6.3.5.3 | 1169318.3.2679_5_6.peg or 1169318.3.2679_5_6.peg | -
phosphoribosylaminoimidazole synthase | ATP + 2-(Formamido)-N1-(5-phospho-D-ribosyl)acetamidine -> ADP + 5-amino-1-(5-phospho-D-ribosyl)imidazole + 2 proton + hydrogenphosphate | cytosol | 6.3.3.1 | 1169318.3.2617_8.peg | -
Phosphoribosylaminoimidazole carboxylase | 5-amino-1-(5-phospho-D-ribosyl)imidazole + ATP + Bicarbonate -> 5-amino-1-(5-phospho-D-ribosyl)imidazole-4-carboxylate + ADP + proton + hydrogenphosphate | cytosol | 4.1.1.21 | 1169318.3.433_9.peg | -
phosphoribosylaminoimidazolesuccinocarboxamide synthase | 5-amino-1-(5-phospho-D-ribosyl)imidazole-4-carboxylate + L-aspartate + ATP -> (S)-2-[5-Amino-1-(5-phospho-D-ribosyl)imidazole-4-carboxamido]succinate + ADP + proton + hydrogenphosphate | cytosol | 6.3.2.6 | 1169318.3.2590_10.peg | -
GAR transformylase-T | ATP + Formate + N1-(5-Phospho-D-ribosyl)glycinamide -> ADP + N2-Formyl-N1-(5-phospho-D-ribosyl)glycinamide + proton + hydrogenphosphate | cytosol | 2.1.2.- | WAY_RS13945 | -
Insosine Kinase | ATP + Inosine -> ADP + proton + IMP | cytosol | 2.7.1.73 | WAY_RS21035 | -

Subsystem: Purine synthesis